BOFsensitivity_HTf1 (jdtibochab/sensitivityAnalysis): Glycerolipid metabolism (part 2 of 6)
Organism: an organism or community that the file does not name
359 reactions and 36 genes.

- Digalactosyldiacylglycerol (1-(9Z)-octadecenoyl,2-(7Z,10Z)-hexadecadienoyl, 18:1(9Z)/16:2(7Z,10Z)) + 2 Reduced ferredoxin + 2 H+ + O2 -> Digalactosyldiacylglycerol (1-(9Z)-octadecenoyl,2-(7Z,10Z,13Z)-hexadecatrienoyl, 18:1(9Z)/16:3(7Z,10Z,13Z)) + 2 Oxidized ferredoxin + 2 H2O in the chloroplast. omega-3 desaturase (18:1(9Z)/16:3(7Z,10Z,13Z)) (DGDG), encoded by maker_Scaffold_1346-augustus-gene-0.80. Nichols presents the lipid profile of Chlorella vulgaris, and this reaction must be present to achieve the lipid profile. Homology model and subcellular prediction methods indicate that this reaction takes place in the chloroplast. Gene match with C. variabilis. Reaction from C. reinhardtii.
- Digalactosyldiacylglycerol (1-(9Z)-octadecenoyl,2-(7Z,10Z,13Z)-hexadecatrienoyl, 18:1(9Z)/16:3(7Z,10Z,13Z)) + H2O -> D-Galactose + Monogalactosyldiacylglycerol (1-(9Z)-octadecenoyl,2-(7Z,10Z,13Z)-hexadecatrienoyl, 18:1(9Z)/16:3(7Z,10Z,13Z)) in the chloroplast. digalactosyl-diacylglycerol galactohydrolase (18:1(9Z)/16:3(7Z,10Z,13Z)) (EC 3.2.1.22), encoded by (augustus_masked_Scaffold_151-abinit-gene-0.1) or (maker_Scaffold_78-snap-gene-0.313). KEGG R04470. Nichols presents the lipid profile of Chlorella vulgaris, and this reaction must be present to achieve the lipid profile. Homology model, and subcellular prediction methods indicate that this reaction takes place in the chloroplast. Gene match with C. variabilis. Reaction from C. reinhardtii.
- Digalactosyldiacylglycerol (1-(9Z)-octadecenoyl,2-(7Z,10Z,13Z)-hexadecatrienoyl, 18:1(9Z)/16:3(7Z,10Z,13Z)) + 2 Reduced ferredoxin + 2 H+ + O2 -> Digalactosyldiacylglycerol (1-(9Z,12Z)-octadecadienoyl,2-(7Z,10Z,13Z)-hexadecatrienoyl, 18:2(9Z,12Z)/16:3(7Z,10Z,13Z)) + 2 Oxidized ferredoxin + 2 H2O in the chloroplast. omega-6 desaturase (18:2(9Z,12Z)/16:3(7Z,10Z,13Z)) (DGDG), encoded by maker_Scaffold_1346-augustus-gene-0.80. Nichols presents the lipid profile of Chlorella vulgaris, and this reaction must be present to achieve the lipid profile. Gene association may not be correct (It is the same as Omega-3 desaturase). Subcellular prediction methods indicate that this reaction takes place in the chloroplast. Gene match with C. variabilis. Reaction from C. reinhardtii.
- Digalactosyldiacylglycerol (1-(9Z,12Z)-octadecadienoyl,2-(7Z,10Z,13Z)-hexadecatrienoyl, 18:2(9Z,12Z)/16:3(7Z,10Z,13Z)) + H2O -> D-Galactose + Monogalactosyldiacylglycerol (1-(9Z,12Z)-octadecadienoyl,2-(7Z,10Z,13Z)-hexadecatrienoyl, 18:2(9Z,12Z)/16:3(7Z,10Z,13Z)) in the chloroplast. digalactosyl-diacylglycerol galactohydrolase (18:2(9Z,12Z)/16:3(7Z,10Z,13Z)) (EC 3.2.1.22), encoded by (augustus_masked_Scaffold_151-abinit-gene-0.1) or (maker_Scaffold_78-snap-gene-0.313). KEGG R04470. Nichols presents the lipid profile of Chlorella vulgaris, and this reaction must be present to achieve the lipid profile. Homology model, and subcellular prediction methods indicate that this reaction takes place in the chloroplast. Gene match with C. variabilis. Reaction from C. reinhardtii.
- Digalactosyldiacylglycerol (1-(9Z,12Z)-octadecadienoyl,2-(7Z,10Z,13Z)-hexadecatrienoyl, 18:2(9Z,12Z)/16:3(7Z,10Z,13Z)) + 2 Reduced ferredoxin + 2 H+ + O2 -> Digalactosyldiacylglycerol (1-(9Z,12Z,15Z)-octadecatrienoyl,2-(7Z,10Z,13Z)-hexadecatrienoyl, 18:3(9Z,12Z,15Z)/16:3(7Z,10Z,13Z)) + 2 Oxidized ferredoxin + 2 H2O in the chloroplast. omega-3 desaturase (18:3(9Z,12Z,15Z)/16:3(7Z,10Z,13Z)) (DGDG), encoded by maker_Scaffold_1346-augustus-gene-0.80. Nichols presents the lipid profile of Chlorella vulgaris, and this reaction must be present to achieve the lipid profile. Homology model and subcellular prediction methods indicate that this reaction takes place in the chloroplast. Gene match with C. variabilis. Reaction from C. reinhardtii.
- Digalactosyldiacylglycerol (1-(9Z,12Z,15Z)-octadecatrienoyl,2-(7Z,10Z,13Z)-hexadecatrienoyl, 18:3(9Z,12Z,15Z)/16:3(7Z,10Z,13Z)) + H2O -> D-Galactose + Monogalactosyldiacylglycerol (1-(9Z,12Z,15Z)-octadecatrienoyl,2-(7Z,10Z,13Z)-hexadecatrienoyl, 18:3(9Z,12Z,15Z)/16:3(7Z,10Z,13Z)) in the chloroplast. digalactosyl-diacylglycerol galactohydrolase (18:3(9Z,12Z,15Z)/16:3(7Z,10Z,13Z)) (EC 3.2.1.22), encoded by (augustus_masked_Scaffold_151-abinit-gene-0.1) or (maker_Scaffold_78-snap-gene-0.313). KEGG R04470. Nichols presents the lipid profile of Chlorella vulgaris, and this reaction must be present to achieve the lipid profile. Homology model, and subcellular prediction methods indicate that this reaction takes place in the chloroplast. Gene match with C. variabilis. Reaction from C. reinhardtii.
- Digalactosyldiacylglycerol (1-(9Z,12Z,15Z)-octadecatrienoyl,2-(7Z,10Z,13Z)-hexadecatrienoyl, 18:3(9Z,12Z,15Z)/16:3(7Z,10Z,13Z)) + 2 Reduced ferredoxin + 2 H+ + O2 -> Digalactosyldiacylglycerol (1-(9Z,12Z,15Z)-octadecatrienoyl,2-(4Z,7Z,10Z,13Z)-hexadecatetraenoyl, 18:3(9Z,12Z,15Z)/16:4(4Z,7Z,10Z,13Z)) + 2 Oxidized ferredoxin + 2 H2O in the chloroplast. omega-3 desaturase (18:3(9Z,12Z,15Z)/16:4(4Z,7Z,10Z,13Z)) (DGDG), encoded by maker_Scaffold_1346-augustus-gene-0.80. Nichols presents the lipid profile of Chlorella vulgaris, and this reaction must be present to achieve the lipid profile. Homology model and subcellular prediction methods indicate that this reaction takes place in the chloroplast. Gene match with C. variabilis. Reaction from C. reinhardtii.
- Digalactosyldiacylglycerol (1-(9Z)-octadecenoyl,2-(7Z,10Z)-hexadecadienoyl, 18:1(9Z)/16:2(7Z,10Z)) + 2 Reduced ferredoxin + 2 H+ + O2 -> Digalactosyldiacylglycerol (1-(9Z,12Z)-octadecadienoyl,2-(7Z,10Z)-hexadecadienoyl, 18:2(9Z,12Z)/16:2(7Z,10Z)) + 2 Oxidized ferredoxin + 2 H2O in the chloroplast. omega-6 desaturase (18:2(9Z,12Z)/16:2(7Z,10Z)) (DGDG), encoded by maker_Scaffold_1346-augustus-gene-0.80. Nichols presents the lipid profile of Chlorella vulgaris, and this reaction must be present to achieve the lipid profile. Gene association may not be correct (It is the same as Omega-3 desaturase). Subcellular prediction methods indicate that this reaction takes place in the chloroplast. Gene match with C. variabilis. Reaction from C. reinhardtii.
- Digalactosyldiacylglycerol (1-(9Z,12Z)-octadecadienoyl,2-(7Z,10Z)-hexadecadienoyl, 18:2(9Z,12Z)/16:2(7Z,10Z)) + 2 Reduced ferredoxin + 2 H+ + O2 -> Digalactosyldiacylglycerol (1-(9Z,12Z)-octadecadienoyl,2-(4Z,7Z,10Z)-hexadecatrienoyl, 18:2(9Z,12Z)/16:3(4Z,7Z,10Z)) + 2 Oxidized ferredoxin + 2 H2O in the chloroplast. digalatcosyldiacylglycerol 16-carbon delta4-desaturase (18:2(9Z,12Z)/16:3(4Z,7Z,10Z)), encoded by (maker_Scaffold_1065-augustus-gene-0.34) or (augustus_masked_Scaffold_724-abinit-gene-0.14) or (augustus_masked_Scaffold_10-abinit-gene-0.1). No gene matches. Nichols presents the lipid profile of Chlorella vulgaris, and this reaction must be present to achieve the lipid profile. Literature and homology model indicate that this reaction takes place in the chloroplast. Gene match with C. variabilis. Reaction from C. reinhardtii.
- Digalactosyldiacylglycerol (1-(9Z,12Z)-octadecadienoyl,2-(7Z,10Z)-hexadecadienoyl, 18:2(9Z,12Z)/16:2(7Z,10Z)) + H2O -> D-Galactose + Monogalactosyldiacylglycerol (1-(9Z,12Z)-octadecadienoyl,2-(7Z,10Z)-hexadecadienoyl, 18:2(9Z,12Z)/16:2(7Z,10Z)) in the chloroplast. digalactosyl-diacylglycerol galactohydrolase (18:2(9Z,12Z)/16:2(7Z,10)) (EC 3.2.1.22), encoded by (augustus_masked_Scaffold_151-abinit-gene-0.1) or (maker_Scaffold_78-snap-gene-0.313). KEGG R04470. Nichols presents the lipid profile of Chlorella vulgaris, and this reaction must be present to achieve the lipid profile. Homology model, and subcellular prediction methods indicate that this reaction takes place in the chloroplast. Gene match with C. variabilis. Reaction from C. reinhardtii.
- Digalactosyldiacylglycerol (1-(9Z,12Z)-octadecadienoyl,2-(7Z,10Z)-hexadecadienoyl, 18:2(9Z,12Z)/16:2(7Z,10Z)) + 2 Reduced ferredoxin + 2 H+ + O2 -> Digalactosyldiacylglycerol (1-(9Z,12Z)-octadecadienoyl,2-(7Z,10Z,13Z)-hexadecatrienoyl, 18:2(9Z,12Z)/16:3(7Z,10Z,13Z)) + 2 Oxidized ferredoxin + 2 H2O in the chloroplast. omega-3 desaturase (18:2(9Z,12Z)/16:3(7Z,10Z,13Z)) (DGDG), encoded by maker_Scaffold_1346-augustus-gene-0.80. Nichols presents the lipid profile of Chlorella vulgaris, and this reaction must be present to achieve the lipid profile. Homology model and subcellular prediction methods indicate that this reaction takes place in the chloroplast. Gene match with C. variabilis. Reaction from C. reinhardtii.
- Digalactosyldiacylglycerol (1-(9Z,12Z)-octadecadienoyl,2-(7Z,10Z)-hexadecadienoyl, 18:2(9Z,12Z)/16:2(7Z,10Z)) + 2 Reduced ferredoxin + 2 H+ + O2 -> Digalactosyldiacylglycerol (1-(9Z,12Z,15Z)-octadecatrienoyl,2-(7Z,10Z)-hexadecadienoyl, 18:3(9Z,12Z,15Z)/16:2(7Z,10Z)) + 2 Oxidized ferredoxin + 2 H2O in the chloroplast. omega-3 desaturase (18:3(9Z,12Z,15Z)/16:2(7Z,10Z)) (DGDG), encoded by maker_Scaffold_1346-augustus-gene-0.80. Nichols presents the lipid profile of Chlorella vulgaris, and this reaction must be present to achieve the lipid profile. Homology model and subcellular prediction methods indicate that this reaction takes place in the chloroplast. Gene match with C. variabilis. Reaction from C. reinhardtii.
- Digalactosyldiacylglycerol (1-(9Z,12Z,15Z)-octadecatrienoyl,2-(7Z,10Z)-hexadecadienoyl, 18:3(9Z,12Z,15Z)/16:2(7Z,10Z)) + 2 Reduced ferredoxin + 2 H+ + O2 -> Digalactosyldiacylglycerol (1-(9Z,12Z,15Z)-octadecatrienoyl,2-(4Z,7Z,10Z)-hexadecatrienoyl, 18:3(9Z,12Z,15Z)/16:3(4Z,7Z,10Z)) + 2 Oxidized ferredoxin + 2 H2O in the chloroplast. digalatcosyldiacylglycerol 16-carbon delta4-desaturase (18:3(9Z,12Z,15Z)/16:3(4Z,7Z,10Z)), encoded by (maker_Scaffold_1065-augustus-gene-0.34) or (augustus_masked_Scaffold_724-abinit-gene-0.14) or (augustus_masked_Scaffold_10-abinit-gene-0.1). No gene matches. Nichols presents the lipid profile of Chlorella vulgaris, and this reaction must be present to achieve the lipid profile. Literature and homology model indicate that this reaction takes place in the chloroplast. Gene match with C. variabilis. Reaction from C. reinhardtii.
- Digalactosyldiacylglycerol (1-(9Z,12Z,15Z)-octadecatrienoyl,2-(7Z,10Z)-hexadecadienoyl, 18:3(9Z,12Z,15Z)/16:2(7Z,10Z)) + H2O -> D-Galactose + Monogalactosyldiacylglycerol (1-(9Z,12Z,15Z)-octadecatrienoyl,2-(7Z,10Z)-hexadecadienoyl, 18:3(9Z,12Z,15Z)/16:2(7Z,10Z)) in the chloroplast. digalactosyl-diacylglycerol galactohydrolase (18:3(9Z,12Z,15Z)/16:2(7Z,10)) (EC 3.2.1.22), encoded by (augustus_masked_Scaffold_151-abinit-gene-0.1) or (maker_Scaffold_78-snap-gene-0.313). KEGG R04470. Nichols presents the lipid profile of Chlorella vulgaris, and this reaction must be present to achieve the lipid profile. Homology model, and subcellular prediction methods indicate that this reaction takes place in the chloroplast. Gene match with C. variabilis. Reaction from C. reinhardtii.
- Digalactosyldiacylglycerol (1-(9Z,12Z,15Z)-octadecatrienoyl,2-(7Z,10Z)-hexadecadienoyl, 18:3(9Z,12Z,15Z)/16:2(7Z,10Z)) + 2 Reduced ferredoxin + 2 H+ + O2 -> Digalactosyldiacylglycerol (1-(9Z,12Z,15Z)-octadecatrienoyl,2-(7Z,10Z,13Z)-hexadecatrienoyl, 18:3(9Z,12Z,15Z)/16:3(7Z,10Z,13Z)) + 2 Oxidized ferredoxin + 2 H2O in the chloroplast. omega-3 desaturase (18:3(9Z,12Z,15Z)/16:3(7Z,10Z,13Z)) (DGDG), encoded by maker_Scaffold_1346-augustus-gene-0.80. Nichols presents the lipid profile of Chlorella vulgaris, and this reaction must be present to achieve the lipid profile. Homology model and subcellular prediction methods indicate that this reaction takes place in the chloroplast. Gene match with C. variabilis. Reaction from C. reinhardtii.
- Digalactosyldiacylglycerol (1-(9Z)-octadecenoyl,2-(7Z)-hexadecenoyl, 18:1(9Z)/16:1(7Z)) + 2 Reduced ferredoxin + 2 H+ + O2 -> Digalactosyldiacylglycerol (1-(9Z,12Z)-octadecadienoyl,2-(7Z)-hexadecenoyl, 18:2(9Z,12Z)/16:1(7Z)) + 2 Oxidized ferredoxin + 2 H2O in the chloroplast. omega-6 desaturase (18:2(9Z,12Z)/16:1(7Z)) (DGDG), encoded by maker_Scaffold_1346-augustus-gene-0.80. Nichols presents the lipid profile of Chlorella vulgaris, and this reaction must be present to achieve the lipid profile. Gene association may not be correct (It is the same as Omega-3 desaturase). Subcellular prediction methods indicate that this reaction takes place in the chloroplast. Gene match with C. variabilis. Reaction from C. reinhardtii.
- Digalactosyldiacylglycerol (1-(9Z,12Z)-octadecadienoyl,2-(7Z)-hexadecenoyl, 18:2(9Z,12Z)/16:1(7Z)) + H2O -> D-Galactose + Monogalactosyldiacylglycerol (1-(9Z,12Z)-octadecadienoyl,2-(7Z)-hexadecenoyl, 18:2(9Z,12Z)/16:1(7Z)) in the chloroplast. digalactosyl-diacylglycerol galactohydrolase (18:2(9Z,12Z)/16:1(7Z)) (EC 3.2.1.22), encoded by (augustus_masked_Scaffold_151-abinit-gene-0.1) or (maker_Scaffold_78-snap-gene-0.313). KEGG R04470. Nichols presents the lipid profile of Chlorella vulgaris, and this reaction must be present to achieve the lipid profile. Homology model, and subcellular prediction methods indicate that this reaction takes place in the chloroplast. Gene match with C. variabilis. Reaction from C. reinhardtii.
- Digalactosyldiacylglycerol (1-(9Z,12Z)-octadecadienoyl,2-(7Z)-hexadecenoyl, 18:2(9Z,12Z)/16:1(7Z)) + 2 Reduced ferredoxin + 2 H+ + O2 -> Digalactosyldiacylglycerol (1-(9Z,12Z)-octadecadienoyl,2-(7Z,10Z)-hexadecadienoyl, 18:2(9Z,12Z)/16:2(7Z,10Z)) + 2 Oxidized ferredoxin + 2 H2O in the chloroplast. omega-6 desaturase (18:2(9Z,12Z)/16:2(7Z,10Z)) (DGDG), encoded by maker_Scaffold_1346-augustus-gene-0.80. Nichols presents the lipid profile of Chlorella vulgaris, and this reaction must be present to achieve the lipid profile. Gene association may not be correct (It is the same as Omega-3 desaturase). Subcellular prediction methods indicate that this reaction takes place in the chloroplast. Gene match with C. variabilis. Reaction from C. reinhardtii.
- Digalactosyldiacylglycerol (1-(9Z)-octadecenoyl,2-hexadecanoyl, 18:1(9Z)/16:0) + H2O -> D-Galactose + Monogalactosyldiacylglycerol (1-(9Z)-octadecenoyl,2-hexadecanoyl, 18:1(9Z)/16:0) in the chloroplast. digalactosyl-diacylglycerol galactohydrolase (18:1(9Z)/16:0) (EC 3.2.1.22), encoded by (augustus_masked_Scaffold_151-abinit-gene-0.1) or (maker_Scaffold_78-snap-gene-0.313). KEGG R04470. Nichols presents the lipid profile of Chlorella vulgaris, and this reaction must be present to achieve the lipid profile. Homology model, and subcellular prediction methods indicate that this reaction takes place in the chloroplast. Gene match with C. variabilis. Reaction from C. reinhardtii.
- 2 Reduced ferredoxin + 2 H+ + Monogalactosyldiacylglycerol (1-(9Z)-octadecenoyl,2-hexadecanoyl, 18:1(9Z)/16:0) + O2 -> 2 Oxidized ferredoxin + 2 H2O + Monogalactosyldiacylglycerol (1-(9Z)-octadecenoyl,2-(7Z)-hexadecenoyl, 18:1(9Z)/16:1(7Z)) in the chloroplast. monogalatcosyldiacylglycerol palmitate delta7-desaturase (18:1(9Z)/16:1(7Z)) (EC 1.14.19.1), encoded by maker_Scaffold_875-augustus-gene-0.215. Nichols presents the lipid profile of Chlorella vulgaris, and this reaction must be present to achieve the lipid profile. Homology model, and subcellular prediction methods indicate that this reaction takes place in the chloroplast. Gene match with C. variabilis. Reaction from C. reinhardtii.
- 2 Reduced ferredoxin + 2 H+ + Monogalactosyldiacylglycerol (1-(9Z)-octadecenoyl,2-hexadecanoyl, 18:1(9Z)/16:0) + O2 -> 2 Oxidized ferredoxin + 2 H2O + Monogalactosyldiacylglycerol (1-(9Z,12Z)-octadecadienoyl,2-hexadecanoyl, 18:2(9Z,12Z)/16:0) in the chloroplast. omega-6 desaturase (18:2(9Z,12Z)/16:0) (MGDG), encoded by maker_Scaffold_1346-augustus-gene-0.80. Nichols presents the lipid profile of Chlorella vulgaris, and this reaction must be present to achieve the lipid profile. Gene association may not be correct (It is the same as Omega-3 desaturase). Subcellular prediction methods indicate that this reaction takes place in the chloroplast. Gene match with C. variabilis. Reaction from C. reinhardtii.
- 2 Reduced ferredoxin + 2 H+ + Monogalactosyldiacylglycerol (1-(9Z,12Z)-octadecadienoyl,2-hexadecanoyl, 18:2(9Z,12Z)/16:0) + O2 -> 2 Oxidized ferredoxin + 2 H2O + Monogalactosyldiacylglycerol (1-(9Z,12Z)-octadecadienoyl,2-(7Z)-hexadecenoyl, 18:2(9Z,12Z)/16:1(7Z)) in the chloroplast. monogalatcosyldiacylglycerol palmitate delta7-desaturase (18:2(9Z,12Z)/16:1(7Z)) (EC 1.14.19.1), encoded by maker_Scaffold_875-augustus-gene-0.215. Nichols presents the lipid profile of Chlorella vulgaris, and this reaction must be present to achieve the lipid profile. Homology model, and subcellular prediction methods indicate that this reaction takes place in the chloroplast. Gene match with C. variabilis. Reaction from C. reinhardtii.
- 2 Reduced ferredoxin + 2 H+ + Monogalactosyldiacylglycerol (1-(9Z,12Z)-octadecadienoyl,2-hexadecanoyl, 18:2(9Z,12Z)/16:0) + O2 -> 2 Oxidized ferredoxin + 2 H2O + Monogalactosyldiacylglycerol (1-(9Z,12Z,15Z)-octadecatrienoyl,2-hexadecanoyl, 18:3(9Z,12Z,15Z)/16:0) in the chloroplast. omega-3 desaturase (18:3(9Z,12Z,15Z)/16:0) (MGDG), encoded by maker_Scaffold_1346-augustus-gene-0.80. Nichols presents the lipid profile of Chlorella vulgaris, and this reaction must be present to achieve the lipid profile. Homology model and subcellular prediction methods indicate that this reaction takes place in the chloroplast. Gene match with C. variabilis. Reaction from C. reinhardtii.
- Digalactosyldiacylglycerol (1-(9Z)-octadecenoyl,2-hexadecanoyl, 18:1(9Z)/16:0) + 2 Reduced ferredoxin + 2 H+ + O2 -> Digalactosyldiacylglycerol (1-(9Z,12Z)-octadecadienoyl,2-hexadecanoyl, 18:2(9Z,12Z)/16:0) + 2 Oxidized ferredoxin + 2 H2O in the chloroplast. omega-6 desaturase (18:2(9Z,12Z)/16:0) (DGDG), encoded by maker_Scaffold_1346-augustus-gene-0.80. Nichols presents the lipid profile of Chlorella vulgaris, and this reaction must be present to achieve the lipid profile. Gene association may not be correct (It is the same as Omega-3 desaturase). Subcellular prediction methods indicate that this reaction takes place in the chloroplast. Gene match with C. variabilis. Reaction from C. reinhardtii.
- Digalactosyldiacylglycerol (1-(9Z,12Z)-octadecadienoyl,2-hexadecanoyl, 18:2(9Z,12Z)/16:0) + 2 Reduced ferredoxin + 2 H+ + O2 -> Digalactosyldiacylglycerol (1-(9Z,12Z)-octadecadienoyl,2-(7Z)-hexadecenoyl, 18:2(9Z,12Z)/16:1(7Z)) + 2 Oxidized ferredoxin + 2 H2O in the chloroplast. digalatcosyldiacylglycerol palmitate delta7-desaturase (18:2(9Z,12Z)/16:1(7Z)), encoded by (maker_Scaffold_875-augustus-gene-0.215 and maker_Scaffold_1065-augustus-gene-0.34) or (maker_Scaffold_875-augustus-gene-0.215 and augustus_masked_Scaffold_10-abinit-gene-0.1) or (maker_Scaffold_875-augustus-gene-0.215 and augustus_masked_Scaffold_116-abinit-gene-0.3) or (maker_Scaffold_875-augustus-gene-0.215 and augustus_masked_Scaffold_724-abinit-gene-0.14). Nichols presents the lipid profile of Chlorella vulgaris, and this reaction must be present to achieve the lipid profile. Homology model, and subcellular prediction methods indicate that this reaction takes place in the chloroplast. Gene match with C. variabilis. Reaction from C. reinhardtii.
- Digalactosyldiacylglycerol (1-(9Z,12Z)-octadecadienoyl,2-hexadecanoyl, 18:2(9Z,12Z)/16:0) + H2O -> D-Galactose + Monogalactosyldiacylglycerol (1-(9Z,12Z)-octadecadienoyl,2-hexadecanoyl, 18:2(9Z,12Z)/16:0) in the chloroplast. digalactosyl-diacylglycerol galactohydrolase (18:2(9Z,12Z)/16:0) (EC 3.2.1.22), encoded by (augustus_masked_Scaffold_151-abinit-gene-0.1) or (maker_Scaffold_78-snap-gene-0.313). KEGG R04470. Nichols presents the lipid profile of Chlorella vulgaris, and this reaction must be present to achieve the lipid profile. Homology model, and subcellular prediction methods indicate that this reaction takes place in the chloroplast. Gene match with C. variabilis. Reaction from C. reinhardtii.
- Digalactosyldiacylglycerol (1-(9Z,12Z)-octadecadienoyl,2-hexadecanoyl, 18:2(9Z,12Z)/16:0) + 2 Reduced ferredoxin + 2 H+ + O2 -> Digalactosyldiacylglycerol (1-(9Z,12Z,15Z)-octadecatrienoyl,2-hexadecanoyl, 18:3(9Z,12Z,15Z)/16:0) + 2 Oxidized ferredoxin + 2 H2O in the chloroplast. omega-3 desaturase (18:3(9Z,12Z,15Z)/16:0) (DGDG), encoded by maker_Scaffold_1346-augustus-gene-0.80. Nichols presents the lipid profile of Chlorella vulgaris, and this reaction must be present to achieve the lipid profile. Homology model and subcellular prediction methods indicate that this reaction takes place in the chloroplast. Gene match with C. variabilis. Reaction from C. reinhardtii.
- Digalactosyldiacylglycerol (1-(9Z,12Z,15Z)-octadecatrienoyl,2-hexadecanoyl, 18:3(9Z,12Z,15Z)/16:0) + H2O -> D-Galactose + Monogalactosyldiacylglycerol (1-(9Z,12Z,15Z)-octadecatrienoyl,2-hexadecanoyl, 18:3(9Z,12Z,15Z)/16:0) in the chloroplast. digalactosyl-diacylglycerol galactohydrolase (18:3(9Z,12Z,15Z)/16:0) (EC 3.2.1.22), encoded by (augustus_masked_Scaffold_151-abinit-gene-0.1) or (maker_Scaffold_78-snap-gene-0.313). KEGG R04470. Nichols presents the lipid profile of Chlorella vulgaris, and this reaction must be present to achieve the lipid profile. Homology model, and subcellular prediction methods indicate that this reaction takes place in the chloroplast. Gene match with C. variabilis. Reaction from C. reinhardtii.
- 1,2-Diacyl-sn-glycerol (1-(9Z)-octadecenoyl,2-hexadecanoyl, 18:1(9Z)/16:0) + UDP-6-sulfoquinovose -> H+ + Sulfoquinovosyldiacylglycerol (1-(9Z)-octadecenoyl,2-hexadecanoyl, 18:1(9Z)/16:0) + UDP in the chloroplast. sulfolipid synthase (18:1(9Z)/16:0) (EC 2.4.1.-), encoded by maker_Scaffold_474-snap-gene-0.114. KEGG R06867. Nichols presents the lipid profile of Chlorella vulgaris, and this reaction must be present to achieve the lipid profile. Homology model and subcellular prediction methods indicate that this reaction takes place in the chloroplast. Gene match with C. variabilis Reaction from C. reinhardtii.
- 2 Reduced ferredoxin + 2 H+ + O2 + Sulfoquinovosyldiacylglycerol (1-(9Z)-octadecenoyl,2-hexadecanoyl, 18:1(9Z)/16:0) -> 2 Oxidized ferredoxin + 2 H2O + Sulfoquinovosyldiacylglycerol (1-(9Z,12Z)-octadecadienoyl,2-hexadecanoyl, 18:2(9Z,12Z)/16:0) in the chloroplast. omega-6 desaturase (18:2(9Z,12Z)/16:0) (SQDG), encoded by maker_Scaffold_1346-augustus-gene-0.80. Nichols presents the lipid profile of Chlorella vulgaris, and this reaction must be present to achieve the lipid profile. Gene association may not be correct (It is the same as Omega-3 desaturase). Subcellular prediction methods indicate that this reaction takes place in the chloroplast. Gene match with C. variabilis. Reaction from C. reinhardtii.
- 2 Reduced ferredoxin + 2 H+ + O2 + Sulfoquinovosyldiacylglycerol (1-(9Z,12Z)-octadecadienoyl,2-hexadecanoyl, 18:2(9Z,12Z)/16:0) -> 2 Oxidized ferredoxin + 2 H2O + Sulfoquinovosyldiacylglycerol (1-(9Z,12Z,15Z)-octadecatrienoyl,2-hexadecanoyl, 18:3(9Z,12Z,15Z)/16:0) in the chloroplast. omega-3 desaturase (18:3(9Z,12Z,15Z)/16:0) (SQDG), encoded by maker_Scaffold_1346-augustus-gene-0.80. Nichols presents the lipid profile of Chlorella vulgaris, and this reaction must be present to achieve the lipid profile. Homology model and subcellular prediction methods indicate that this reaction takes place in the chloroplast. Gene match with C. variabilis. Reaction from C. reinhardtii.
- 1-octadec-9-enoyl-sn-glycerol 3-phosphate + cis-hexadec-9-enoyl-[acyl-carrier protein] ((9Z)-n-C16:1) -> acyl carrier protein + 1-(9Z)-octadecenoyl,2-(9Z)-hexadecenoyl-sn-glycerol 3-phosphate in the chloroplast. 1-octadec-9-enoyl-sn-glycerol 3-phosphateO-acyltransferase ((9Z)-C16:1) (ACP substrate) (EC 2.3.1.51), encoded by maker_Scaffold_1801-augustus-gene-0.22 and maker_Scaffold_3256-snap-gene-0.9. KEGG R02241. No references. Subcellular prediction methods and homology model indicate that this reaction takes place in the cytoplasm and chloroplast. Gene match with C. variabilis. Reaction from C. reinhardtii.
- H2O + 1-(9Z)-octadecenoyl,2-(9Z)-hexadecenoyl-sn-glycerol 3-phosphate -> 1,2-Diacyl-sn-glycerol (1-(9Z)-octadecenoyl,2-(9Z)-hexadecenoyl, 18:1(9Z)/16:1(9Z)) + Phosphate in the chloroplast. phosphatidate phosphatase (18:1(9Z)/16:1(9Z)) (EC 3.1.3.4), encoded by (maker_Scaffold_1521-augustus-gene-0.24) or (maker_Scaffold_1571-augustus-gene-0.57). KEGG R02239. No references. Homology model indicates that this reaction takes place in the cytoplasm and chloroplast. Gene match with C. variabilis. Reaction from C. reinhardtii.
- 1,2-Diacyl-sn-glycerol (1-(9Z)-octadecenoyl,2-(9Z)-hexadecenoyl, 18:1(9Z)/16:1(9Z)) + ATP -> ADP + H+ + 1-(9Z)-octadecenoyl,2-(9Z)-hexadecenoyl-sn-glycerol 3-phosphate in the chloroplast. diacylglycerol kinase (18:1(9Z)/16:1(9Z)) (EC 2.7.1.107), encoded by (maker_Scaffold_1614-snap-gene-0.26) or (maker_Scaffold_1527-augustus-gene-0.24). KEGG R02240. No references. Homology model indicates that this reaction takes place in the cytoplasm and chloroplast. Gene match with C. variabilis. Reaction from C. reinhardtii.
- 1,2-Diacyl-sn-glycerol (1-(9Z)-octadecenoyl,2-(9Z)-hexadecenoyl, 18:1(9Z)/16:1(9Z)) + UDP-galactose -> H+ + Monogalactosyldiacylglycerol (1-(9Z)-octadecenoyl,2-(9Z)-hexadecenoyl, 18:1(9Z)/16:1(9Z)) + UDP in the chloroplast. monogalactosyldiacylglycerol synthase (18:1(9Z)/16:1(9Z)) (EC 2.4.1.46), encoded by GL433847.1.100. KEGG R02691. Nichols presents the lipid profile of Chlorella vulgaris, and this reaction must be present to achieve the lipid profile. Homology model indicates that this reaction takes place in the chloroplast. Reaction from C. reinhardtii.
- Monogalactosyldiacylglycerol (1-(9Z)-octadecenoyl,2-(9Z)-hexadecenoyl, 18:1(9Z)/16:1(9Z)) + UDP-galactose -> Digalactosyldiacylglycerol (1-(9Z)-octadecenoyl,2-(9Z)-hexadecenoyl, 18:1(9Z)/16:1(9Z)) + H+ + UDP in the chloroplast. digalactosyldiacylglycerol synthase (18:1(9Z)/16:1(9Z)) (EC 2.4.1.241), encoded by augustus_masked_Scaffold_852-abinit-gene-0.3. KEGG R04469. No references. Homology model indicates that this reaction takes place in the chloroplast. Gene match with C. variabilis. Reaction from C. reinhardtii.
- Digalactosyldiacylglycerol (1-(9Z)-octadecenoyl,2-(9Z)-hexadecenoyl, 18:1(9Z)/16:1(9Z)) + H2O -> D-Galactose + Monogalactosyldiacylglycerol (1-(9Z)-octadecenoyl,2-(9Z)-hexadecenoyl, 18:1(9Z)/16:1(9Z)) in the chloroplast. digalactosyl-diacylglycerol galactohydrolase (18:1(9Z)/16:1(9Z)) (EC 3.2.1.22), encoded by (augustus_masked_Scaffold_151-abinit-gene-0.1) or (maker_Scaffold_78-snap-gene-0.313). KEGG R04470. Nichols presents the lipid profile of Chlorella vulgaris, and this reaction must be present to achieve the lipid profile. Homology model, and subcellular prediction methods indicate that this reaction takes place in the chloroplast. Gene match with C. variabilis. Reaction from C. reinhardtii.
- 2 Reduced ferredoxin + 2 H+ + Monogalactosyldiacylglycerol (1-(9Z)-octadecenoyl,2-(9Z)-hexadecenoyl, 18:1(9Z)/16:1(9Z)) + O2 -> 2 Oxidized ferredoxin + 2 H2O + Monogalactosyldiacylglycerol (1-(9Z,12Z)-octadecadienoyl,2-(9Z)-hexadecenoyl, 18:2(9Z,12Z)/16:1(9Z)) in the chloroplast. omega-6 desaturase (18:2(9Z,12Z)/16:1(9Z)) (MGDG), encoded by maker_Scaffold_1346-augustus-gene-0.80. Nichols presents the lipid profile of Chlorella vulgaris, and this reaction must be present to achieve the lipid profile. Gene association may not be correct (It is the same as Omega-3 desaturase). Subcellular prediction methods indicate that this reaction takes place in the chloroplast. Gene match with C. variabilis. Reaction from C. reinhardtii.
- Digalactosyldiacylglycerol (1-(9Z)-octadecenoyl,2-(9Z)-hexadecenoyl, 18:1(9Z)/16:1(9Z)) + 2 Reduced ferredoxin + 2 H+ + O2 -> Digalactosyldiacylglycerol (1-(9Z,12Z)-octadecadienoyl,2-(9Z)-hexadecenoyl, 18:2(9Z,12Z)/16:1(9Z)) + 2 Oxidized ferredoxin + 2 H2O in the chloroplast. omega-6 desaturase (18:2(9Z,12Z)/16:1(9Z)) (DGDG), encoded by maker_Scaffold_1346-augustus-gene-0.80. Nichols presents the lipid profile of Chlorella vulgaris, and this reaction must be present to achieve the lipid profile. Gene association may not be correct (It is the same as Omega-3 desaturase). Subcellular prediction methods indicate that this reaction takes place in the chloroplast. Gene match with C. variabilis. Reaction from C. reinhardtii.
- Digalactosyldiacylglycerol (1-(9Z,12Z)-octadecadienoyl,2-(9Z)-hexadecenoyl, 18:2(9Z,12Z)/16:1(9Z)) + H2O -> D-Galactose + Monogalactosyldiacylglycerol (1-(9Z,12Z)-octadecadienoyl,2-(9Z)-hexadecenoyl, 18:2(9Z,12Z)/16:1(9Z)) in the chloroplast. digalactosyl-diacylglycerol galactohydrolase (18:2(9Z,12Z)/16:1(9Z)) (EC 3.2.1.22), encoded by (augustus_masked_Scaffold_151-abinit-gene-0.1) or (maker_Scaffold_78-snap-gene-0.313). KEGG R04470. Nichols presents the lipid profile of Chlorella vulgaris, and this reaction must be present to achieve the lipid profile. Homology model, and subcellular prediction methods indicate that this reaction takes place in the chloroplast. Gene match with C. variabilis. Reaction from C. reinhardtii.
- 1-octadec-9-enoyl-sn-glycerol 3-phosphate + cis-octadec-11-enoyl-[acyl-carrier protein] ((11Z)-n-C18:1) -> acyl carrier protein + 1-(9Z)-octadecenoyl,2-(11Z)-octadecenoyl-sn-glycerol 3-phosphate in the chloroplast. 1-octadec-9-enoyl-sn-glycerol 3-phosphateO-acyltransferase ((11Z)-C18:1) (ACP substrate) (EC 2.3.1.51), encoded by maker_Scaffold_1801-augustus-gene-0.22 and maker_Scaffold_3256-snap-gene-0.9. KEGG R02241. No references. Subcellular prediction methods and homology model indicate that this reaction takes place in the cytoplasm and chloroplast. Gene match with C. variabilis. Reaction from C. reinhardtii.
- H2O + 1-(9Z)-octadecenoyl,2-(11Z)-octadecenoyl-sn-glycerol 3-phosphate -> 1,2-Diacyl-sn-glycerol (1-(9Z)-octadecenoyl,2-(11Z)-octadecenoyl, 18:1(9Z)/18:1(11Z)) + Phosphate in the chloroplast. phosphatidate phosphatase (18:1(9Z)/18:1(11Z)), chloroplast (EC 3.1.3.4), encoded by (maker_Scaffold_1521-augustus-gene-0.24) or (maker_Scaffold_1571-augustus-gene-0.57). KEGG R02239. No references. Homology model indicates that this reaction takes place in the cytoplasm and chloroplast. Gene match with C. variabilis. Reaction from C. reinhardtii.
- 1,2-Diacyl-sn-glycerol (1-(9Z)-octadecenoyl,2-(11Z)-octadecenoyl, 18:1(9Z)/18:1(11Z)) + ATP -> ADP + H+ + 1-(9Z)-octadecenoyl,2-(11Z)-octadecenoyl-sn-glycerol 3-phosphate in the chloroplast. diacylglycerol kinase (18:1(9Z)/18:1(11Z)), chloroplast (EC 2.7.1.107), encoded by (maker_Scaffold_1614-snap-gene-0.26) or (maker_Scaffold_1527-augustus-gene-0.24). KEGG R02240. No references. Homology model indicates that this reaction takes place in the cytoplasm. Gene match with C. variabilis. Reaction from KEGG
- 1-octadec-9-enoyl-sn-glycerol 3-phosphate + cis-octadec-9-enoyl-[acyl-carrier protein] ((9Z)-n-C18:1) -> acyl carrier protein + 1,2-di-(9Z)-octadecenoyl-sn-glycerol 3-phosphate in the chloroplast. 1-octadec-9-enoyl-sn-glycerol 3-phosphateO-acyltransferase ((9Z)-C18:1) (ACP substrate) (EC 2.3.1.51), encoded by maker_Scaffold_1801-augustus-gene-0.22 and maker_Scaffold_3256-snap-gene-0.9. KEGG R02241. No references. Subcellular prediction methods and homology model indicate that this reaction takes place in the cytoplasm and chloroplast. Gene match with C. variabilis. Reaction from C. reinhardtii.
- H2O + 1,2-di-(9Z)-octadecenoyl-sn-glycerol 3-phosphate -> 1,2-Diacyl-sn-glycerol (1,2-di-(9Z)-octadecenoyl, 18:1(9Z)/18:1(9Z)) + Phosphate in the chloroplast. phosphatidate phosphatase (18:1(9Z)/18:1(9Z)), chloroplast (EC 3.1.3.4), encoded by (maker_Scaffold_1521-augustus-gene-0.24) or (maker_Scaffold_1571-augustus-gene-0.57). KEGG R02239. No references. Homology model indicates that this reaction takes place in the cytoplasm and chloroplast. Gene match with C. variabilis. Reaction from C. reinhardtii.
- 1,2-Diacyl-sn-glycerol (1,2-di-(9Z)-octadecenoyl, 18:1(9Z)/18:1(9Z)) + ATP -> ADP + H+ + 1,2-di-(9Z)-octadecenoyl-sn-glycerol 3-phosphate in the chloroplast. diacylglycerol kinase (18:1(9Z)/18:1(9Z)), chloroplast (EC 2.7.1.107), encoded by (maker_Scaffold_1614-snap-gene-0.26) or (maker_Scaffold_1527-augustus-gene-0.24). KEGG R02240. No references. Homology model indicates that this reaction takes place in the cytoplasm and chloroplast. Gene match with C. variabilis. Reaction from C. reinhardtii.
- Glycerol 3-phosphate + cis-octadec-11-enoyl-[acyl-carrier protein] ((11Z)-n-C18:1) -> 1-octadec-11-enoyl-sn-glycerol 3-phosphate + acyl carrier protein in the chloroplast. glycerol-3-phosphate acyltransferase ((11Z)-C18:1) (EC 2.3.1.15), encoded by maker_Scaffold_1801-augustus-gene-0.22. KEGG R00851. Nichols presents the lipid profile of Chlorella vulgaris, and this reaction must be present to achieve the lipid profile. Homology model and subcellular prediction methods indicate that this reaction takes place in the chloroplast. Reactions also placed in cytoplasm based on homology model Gene match with C. variabilis. Reaction from C. reinhardtii.
- 1-octadec-11-enoyl-sn-glycerol 3-phosphate + Palmitoyl-ACP (n-C16:0ACP) -> acyl carrier protein + 1-(11Z)-octadecenoyl,2-hexadecanoyl-sn-glycerol 3-phosphate in the chloroplast. 1-octadec-11-enoyl-sn-glycerol 3-phosphate O-acyltransferase (n-C16:0) (ACP substrate) (EC 2.3.1.51), encoded by maker_Scaffold_1801-augustus-gene-0.22 and maker_Scaffold_3256-snap-gene-0.9. KEGG R02241. No references. Subcellular prediction methods and homology model indicate that this reaction takes place in the cytoplasm and chloroplast. Gene match with C. variabilis. Reaction from C. reinhardtii.
- H2O + 1-(11Z)-octadecenoyl,2-hexadecanoyl-sn-glycerol 3-phosphate -> 1,2-Diacyl-sn-glycerol (1-(11Z)-octadecenoyl,2-hexadecanoyl, 18:1(11Z)/16:0) + Phosphate in the chloroplast. phosphatidate phosphatase (18:1(11Z)/16:0) (EC 3.1.3.4), encoded by (maker_Scaffold_1521-augustus-gene-0.24) or (maker_Scaffold_1571-augustus-gene-0.57). KEGG R02239. No references. Homology model indicates that this reaction takes place in the cytoplasm and chloroplast. Gene match with C. variabilis. Reaction from C. reinhardtii.